Sulfur cycle - Pseudoalteromonas maricaloris SCSIO 43202
KEGG pathway pfli01320
Organism: Pseudoalteromonas maricaloris SCSIO 43202 (Prokaryotes > Bacteria > other Gammaproteobacteria > Pseudoalteromonas)
Derived from the reference map by orthology, which does not show that the pathway is active here.
Class: Pathway map

[Assimilatory sulfate reduction, sulfate => H2S (module M00176, complete in this genome)]
1. Sulfate => Adenylyl sulfate. ATP + Sulfate <=> Diphosphate + Adenylyl sulfate (R00529, EC 2.7.7.4). Catalysed by sulfate adenylyltransferase subunit 1: CTT31_01570, CTT31_02755; sulfate adenylyltransferase subunit 2: CTT31_01575, CTT31_02745.
2. Adenylyl sulfate => 3'-Phosphoadenylyl sulfate. ATP + Adenylyl sulfate <=> ADP + 3'-Phosphoadenylyl sulfate (R00509, EC 2.7.1.25). Catalysed by adenylylsulfate kinase: cysC (CTT31_01560), cysC (CTT31_02830).
3. 3'-Phosphoadenylyl sulfate => Sulfite. Thioredoxin + 3'-Phosphoadenylyl sulfate <=> Thioredoxin disulfide + Sulfite + Adenosine 3',5'-bisphosphate (R02021, EC 1.8.4.8). Catalysed by phosphoadenosine phosphosulfate reductase: CTT31_01485.
4. Sulfite => Hydrogen sulfide. Hydrogen sulfide + 3 NADP+ + 3 H2O <=> Sulfite + 3 NADPH + 3 H+ (R00858, EC 1.8.1.2). Catalysed by sulfite reductase (NADPH) flavoprotein alpha-component: CTT31_01475; sulfite reductase (NADPH) hemoprotein beta-component: CTT31_01480.

[Further reactions]
- Hydrogen sulfide => L-Cysteine. O-Acetyl-L-serine + Hydrogen sulfide <=> L-Cysteine + Acetate (R00897, EC 2.5.1.47). Catalysed by cysteine synthase: cysK (CTT31_06935).

[Modules complete in this genome]
- Cysteine biosynthesis, serine => cysteine (M00021)
- Assimilatory sulfate reduction, sulfate => H2S (M00176)
